Pathway: Metabolic pathways - Amycolatopsis carbonis (part 10 of 10)
KEGG pathway acab01100
Organism: Amycolatopsis carbonis (Prokaryotes > Bacteria > Actinomycetota > Amycolatopsis)
Projected from a reference pathway through KEGG orthologs, so not all of it need apply to this organism.

Further reactions:
  UDPMurNAc(oyl-L-Ala-D-gamma-Glu-L-Lys-D-Ala-D-Ala) <=> MurAc(oyl-L-Ala-D-gamma-Glu-L-Lys-D-Ala-D-Ala)-diphospho-undecaprenol. UDPMurNAc(oyl-L-Ala-D-gamma-Glu-L-Lys-D-Ala-D-Ala) + di-trans,poly-cis-Undecaprenyl phosphate <=> UMP + MurAc(oyl-L-Ala-D-gamma-Glu-L-Lys-D-Ala-D-Ala)-diphospho-undecaprenol (R05629, EC 2.7.8.13). Catalysed by phospho-N-acetylmuramoyl-pentapeptide-transferase: mraY.
  MurAc(oyl-L-Ala-D-gamma-Glu-L-Lys-D-Ala-D-Ala)-diphospho-undecaprenol <=> Undecaprenyl-diphospho-N-acetylmuramoyl-(N-acetylglucosamine)-L-alanyl-gamma-D-glutamyl-L-lysyl-D-alanyl-D-alanine. MurAc(oyl-L-Ala-D-gamma-Glu-L-Lys-D-Ala-D-Ala)-diphospho-undecaprenol + UDP-N-acetyl-alpha-D-glucosamine <=> Undecaprenyl-diphospho-N-acetylmuramoyl-(N-acetylglucosamine)-L-alanyl-gamma-D-glutamyl-L-lysyl-D-alanyl-D-alanine + UDP (R05662, EC 2.4.1.227). Catalysed by UDP-N-acetylglucosamine--N-acetylmuramyl-(pentapeptide) pyrophosphoryl-undecaprenol N-acetylglucosamine transferase: murG.
  XTP <=> Xanthosine 5'-phosphate. XTP + H2O <=> Xanthosine 5'-phosphate + Diphosphate (R02720, EC 3.6.1.66). Catalysed by XTP/dITP diphosphohydrolase: rdgB.
  Pantetheine <=> Pantetheine 4'-phosphate. ATP + Pantetheine <=> ADP + Pantetheine 4'-phosphate (R02971, EC 2.7.1.33). Catalysed by type I pantothenate kinase: coaA; type III pantothenate kinase: QRX50_11470.
  Vinylacetyl-CoA <=> Crotonoyl-CoA (R03031, EC 5.3.3.3). Catalysed by 4-hydroxybutyryl-CoA dehydratase / vinylacetyl-CoA-Delta-isomerase: QRX50_27210.
  UDP-N-acetylmuramoyl-L-alanine <=> UDP-N-acetylmuramate. ATP + UDP-N-acetylmuramate + L-Alanine <=> ADP + Orthophosphate + UDP-N-acetylmuramoyl-L-alanine (R03193, EC 6.3.2.8). Catalysed by UDP-N-acetylmuramate--alanine ligase: murC (QRX50_25540), murC (QRX50_26070).
  O-Acetyl-L-homoserine <=> L-Cystathionine. O-Acetyl-L-homoserine + L-Cysteine <=> L-Cystathionine + Acetate (R03217, EC 2.5.1.48). Catalysed by cystathionine gamma-synthase: QRX50_07745, QRX50_14915.
  4-Trimethylammoniobutanal <=> 4-Trimethylammoniobutanoate. 4-Trimethylammoniobutanal + NAD+ + H2O <=> 4-Trimethylammoniobutanoate + NADH + H+ (R03283, EC 1.2.1.3). Catalysed by aldehyde dehydrogenase (NAD+): QRX50_00450, QRX50_03170, QRX50_09795, QRX50_25980, QRX50_27955, QRX50_29740, QRX50_38450.
  3-Hydroxyphenylacetate <=> 3,4-Dihydroxyphenylacetate. 3-Hydroxyphenylacetate + Oxygen + NADH + H+ <=> 3,4-Dihydroxyphenylacetate + NAD+ + H2O (R03299, EC 1.14.14.9). Catalysed by 4-hydroxyphenylacetate 3-monooxygenase: QRX50_14440, QRX50_40860.
  2-Carboxy-2,5-dihydro-5-oxofuran-2-acetate <=> 3-Carboxy-cis,cis-muconate (R03307, EC 5.5.1.2). Catalysed by 3-carboxy-cis,cis-muconate cycloisomerase: QRX50_22505.
  3-Carboxy-cis,cis-muconate <=> 3,4-Dihydroxybenzoate. 3,4-Dihydroxybenzoate + Oxygen <=> 3-Carboxy-cis,cis-muconate (R01631, EC 1.13.11.3). Catalysed by protocatechuate 3,4-dioxygenase, alpha subunit: pcaG (QRX50_47390); protocatechuate 3,4-dioxygenase, beta subunit: pcaH (QRX50_47395).
  2-Carboxy-2,5-dihydro-5-oxofuran-2-acetate <=> 2-Oxo-2,3-dihydrofuran-5-acetate. 2-Carboxy-2,5-dihydro-5-oxofuran-2-acetate <=> 2-Oxo-2,3-dihydrofuran-5-acetate + CO2 (R03470, EC 4.1.1.44). Catalysed by 4-carboxymuconolactone decarboxylase: QRX50_01000, pcaC (QRX50_19600), pcaC (QRX50_47380).
  3'-AMP <=> Adenosine. 3'-AMP + H2O <=> Adenosine + Orthophosphate (R01562, EC 3.1.3.6). Catalysed by 5'/3'-nucleotidase: QRX50_26015.
  3'-UMP <=> Uridine. 3'-UMP + H2O <=> Uridine + Orthophosphate (R01877, EC 3.1.3.6). Catalysed by 5'/3'-nucleotidase: QRX50_26015.
  Cyanate <=> Carbamate. Cyanate + H+ + HCO3- <=> CO2 + Carbamate (R03546, EC 4.2.1.104). Catalysed by cyanate lyase: cynS (QRX50_38030), cynS (QRX50_38705).
  Carbamate <=> Carbamoyl phosphate. ATP + Carbamate <=> ADP + Carbamoyl phosphate (R01395, EC 6.3.5.5). Catalysed by carbamoyl-phosphate synthase large subunit: carB; carbamoyl-phosphate synthase small subunit: carA.
  D-Allose 6-phosphate <=> D-Allulose 6-phosphate (R09030, EC 5.3.1.6). Catalysed by ribose 5-phosphate isomerase B: QRX50_21685, QRX50_37810, QRX50_49145.
  L-Selenocysteine <=> L-Alanine + Hydrogen selenide. L-Selenocysteine + Reduced acceptor <=> Hydrogen selenide + L-Alanine + Acceptor (R03599, EC 4.4.1.16). Catalysed by cysteine desulfurase / selenocysteine lyase: QRX50_42820, QRX50_46245.
  Hydrogen selenide <=> Selenophosphoric acid. ATP + Hydrogen selenide + H2O <=> AMP + Selenophosphoric acid + Orthophosphate (R03595, EC 2.7.9.3). Catalysed by selenide, water dikinase: selD (QRX50_31155).
  Selenophosphoric acid <=> L-Selenocysteinyl-tRNA(Sec). L-Seryl-tRNA(Sec) + Selenophosphoric acid <=> L-Selenocysteinyl-tRNA(Sec) + Orthophosphate (R08219, EC 2.9.1.1). Catalysed by L-seryl-tRNA(Ser) seleniumtransferase: selA (QRX50_31165).
  2-Dehydro-3-deoxy-L-fuconate <=> L-Fuconate. L-Fuconate <=> 2-Dehydro-3-deoxy-L-fuconate + H2O (R03688, EC 4.2.1.68). Catalysed by L-fuconate dehydratase: QRX50_47515.
  Phylloquinone <=> Phylloquinol. Phylloquinone + NADH + H+ <=> Phylloquinol + NAD+ (R03816, EC 1.6.5.2). Catalysed by NAD(P)H dehydrogenase (quinone): QRX50_02775; NAD(P)H dehydrogenase (quinone): wrbA; NAD(P)H dehydrogenase (quinone): QRX50_17390.
  Glutaminyl-tRNA <=> L-Glutamyl-tRNA(Gln). Glutaminyl-tRNA + L-Glutamate + Orthophosphate + ADP <=> L-Glutamyl-tRNA(Gln) + L-Glutamine + ATP + H2O (R03905, EC 6.3.5.7). Catalysed by aspartyl-tRNA(Asn)/glutamyl-tRNA(Gln) amidotransferase subunit A: QRX50_07690, QRX50_16025, QRX50_29830, QRX50_40740, QRX50_42345, gatA (QRX50_48085); aspartyl-tRNA(Asn)/glutamyl-tRNA(Gln) amidotransferase subunit B: gatB (QRX50_48080); aspartyl-tRNA(Asn)/glutamyl-tRNA(Gln) amidotransferase subunit C: gatC (QRX50_48090).
  3'-CMP <=> Cytidine. 3'-CMP + H2O <=> Cytidine + Orthophosphate (R02370, EC 3.1.3.6). Catalysed by 5'/3'-nucleotidase: QRX50_26015.
  2-Hydroxyglutarate <=> 2-Hydroxyglutaryl-CoA. Acetyl-CoA + 2-Hydroxyglutarate <=> Acetate + 2-Hydroxyglutaryl-CoA (R04000, EC 2.8.3.12). Catalysed by glutaconate CoA-transferase, subunit A: QRX50_38850, QRX50_47410; glutaconate CoA-transferase, subunit B: QRX50_38845, QRX50_47405.
  3-Hydroxyisovaleryl-CoA <=> 3-Methylcrotonyl-CoA. 3-Hydroxyisovaleryl-CoA <=> 3-Methylcrotonyl-CoA + H2O (R04137, EC 4.2.1.17). Catalysed by enoyl-CoA hydratase: QRX50_17330, QRX50_38835, QRX50_38915, QRX50_39155, QRX50_39825, QRX50_48405; 3-hydroxyacyl-CoA dehydrogenase / enoyl-CoA hydratase / 3-hydroxybutyryl-CoA epimerase: QRX50_15905.
  Globoside <=> alpha-D-Galactosyl-(1->4)-beta-D-galactosyl-(1->4)-beta-D-glucosyl-(1<->1)-ceramide. alpha-D-Galactosyl-(1->4)-beta-D-galactosyl-(1->4)-beta-D-glucosyl-(1<->1)-ceramide + N-Acetyl-D-galactosamine <=> Globoside + H2O (R04184, EC 3.2.1.52). Catalysed by hexosaminidase: QRX50_13770, QRX50_27390.
  alpha-D-Galactosyl-(1->4)-beta-D-galactosyl-(1->4)-beta-D-glucosyl-(1<->1)-ceramide <=> Lactosylceramide. alpha-D-Galactosyl-(1->4)-beta-D-galactosyl-(1->4)-beta-D-glucosyl-(1<->1)-ceramide + H2O <=> D-Galactose + Lactosylceramide (R03618, EC 3.2.1.22). Catalysed by alpha-galactosidase: QRX50_00950, QRX50_09670, QRX50_16080, QRX50_47435.
  (2S,3S)-3-Hydroxy-2-methylbutanoyl-CoA <=> 2-Methylacetoacetyl-CoA. (2S,3S)-3-Hydroxy-2-methylbutanoyl-CoA + NAD+ <=> 2-Methylacetoacetyl-CoA + NADH + H+ (R04203, EC 1.1.1.35). Catalysed by 3-hydroxyacyl-CoA dehydrogenase / enoyl-CoA hydratase / 3-hydroxybutyryl-CoA epimerase: QRX50_15905.
  (2S,3S)-3-Hydroxy-2-methylbutanoyl-CoA <=> 2-Methylbut-2-enoyl-CoA. (2S,3S)-3-Hydroxy-2-methylbutanoyl-CoA <=> 2-Methylbut-2-enoyl-CoA + H2O (R04204, EC 4.2.1.17). Catalysed by enoyl-CoA hydratase: QRX50_17330, QRX50_38835, QRX50_38915, QRX50_39155, QRX50_39825, QRX50_48405; 3-hydroxyacyl-CoA dehydrogenase / enoyl-CoA hydratase / 3-hydroxybutyryl-CoA epimerase: QRX50_15905.
  2-Methylbut-2-enoyl-CoA <=> (S)-2-Methylbutanoyl-CoA. (S)-2-Methylbutanoyl-CoA + Acceptor <=> 2-Methylbut-2-enoyl-CoA + Reduced acceptor (R03172, EC 1.3.8.1, 1.3.8.5, 1.3.8.7). Catalysed by butyryl-CoA dehydrogenase: QRX50_39835; acyl-CoA dehydrogenase: QRX50_09470, QRX50_12930, QRX50_15880, QRX50_23855, QRX50_40145, QRX50_41725, QRX50_42325, QRX50_42610, QRX50_48670; short-chain 2-methylacyl-CoA dehydrogenase: QRX50_15840, QRX50_42295.
  2-Hydroxy-2-hydropyrone-4,6-dicarboxylate <=> 2-Pyrone-4,6-dicarboxylate. 2-Hydroxy-2-hydropyrone-4,6-dicarboxylate + NAD+ <=> 2-Pyrone-4,6-dicarboxylate + NADH + H+ (R04278, EC 1.1.1.312). Catalysed by 2-hydroxy-4-carboxymuconate semialdehyde hemiacetal dehydrogenase: QRX50_16390.
  2-Pyrone-4,6-dicarboxylate <=> (1E)-4-Oxobut-1-ene-1,2,4-tricarboxylate. 2-Pyrone-4,6-dicarboxylate + H2O <=> (1E)-4-Oxobut-1-ene-1,2,4-tricarboxylate (R04277, EC 3.1.1.57). Catalysed by 2-pyrone-4,6-dicarboxylate lactonase: QRX50_34160.
  (1E)-4-Oxobut-1-ene-1,2,4-tricarboxylate <=> (1E,3E)-4-Hydroxybuta-1,3-diene-1,2,4-tricarboxylate (R07839, EC 5.3.2.8). Catalysed by 4-oxalomesaconate tautomerase: QRX50_34190.
  2-Hydroxy-2-hydropyrone-4,6-dicarboxylate <=> 2-Pyrone-4,6-dicarboxylate. 2-Hydroxy-2-hydropyrone-4,6-dicarboxylate + NADP+ <=> 2-Pyrone-4,6-dicarboxylate + NADPH + H+ (R04279, EC 1.1.1.312). Catalysed by 2-hydroxy-4-carboxymuconate semialdehyde hemiacetal dehydrogenase: QRX50_16390.
  4-Hydroxyphenylethanol <=> 4-Hydroxyphenylacetaldehyde. 4-Hydroxyphenylethanol + NAD+ <=> 4-Hydroxyphenylacetaldehyde + NADH + H+ (R04304, EC 1.1.1.90). Catalysed by aryl-alcohol dehydrogenase: QRX50_27245, QRX50_38505.
  O-1-Alk-1-enyl-2-acyl-sn-glycero-3-phosphoethanolamine <=> 1-Alkenyl-2-acylglycerol. O-1-Alk-1-enyl-2-acyl-sn-glycero-3-phosphoethanolamine + H2O <=> 1-Alkenyl-2-acylglycerol + Ethanolamine phosphate (R07381, EC 3.1.4.3). Catalysed by phospholipase C: QRX50_00435, QRX50_07435, QRX50_10460, QRX50_11865, QRX50_13150, QRX50_17575, QRX50_30885, QRX50_32170, QRX50_37400, QRX50_39980.
  4-Carboxy-4-hydroxy-2-oxoadipate <=> (1E)-4-Oxobut-1-ene-1,2,4-tricarboxylate. 4-Carboxy-4-hydroxy-2-oxoadipate <=> (1E)-4-Oxobut-1-ene-1,2,4-tricarboxylate + H2O (R04478, EC 4.2.1.83). Catalysed by 4-oxalmesaconate hydratase: QRX50_34165, QRX50_37790, QRX50_49125.
  N-Acetyl-D-galactosaminyl-(N-acetylneuraminyl)-D-galactosyl-D-glucosylceramide <=> GM3. N-Acetyl-D-galactosaminyl-(N-acetylneuraminyl)-D-galactosyl-D-glucosylceramide + H2O <=> GM3 + N-Acetyl-D-galactosamine (R04586, EC 3.2.1.52). Catalysed by hexosaminidase: QRX50_13770, QRX50_27390.
  GM3 <=> Lactosylceramide. Lactosylceramide + N-Acetylneuraminate <=> GM3 + H2O (R03491, EC 3.2.1.18). Catalysed by sialidase-1: QRX50_21505, QRX50_40255, QRX50_41530.
  Cortolone <=> Tetrahydrocortisone. Cortolone + NAD+ <=> Tetrahydrocortisone + NADH + H+ (R04831, EC 1.1.1.53). Catalysed by 3alpha(or 20beta)-hydroxysteroid dehydrogenase: QRX50_44965.
  Cortol <=> Urocortisol. Cortol + NAD+ <=> Urocortisol + NADH + H+ (R04834, EC 1.1.1.53). Catalysed by 3alpha(or 20beta)-hydroxysteroid dehydrogenase: QRX50_44965.
  Pregnanediol <=> Pregnanolone. Pregnanediol + NAD+ <=> Pregnanolone + NADH + H+ (R04847, EC 1.1.1.53). Catalysed by 3alpha(or 20beta)-hydroxysteroid dehydrogenase: QRX50_44965.
  Phenylpropanoate <=> cis-3-(Carboxy-ethyl)-3,5-cyclo-hexadiene-1,2-diol. Phenylpropanoate + Oxygen + NADH + H+ <=> cis-3-(Carboxy-ethyl)-3,5-cyclo-hexadiene-1,2-diol + NAD+ (R06782, EC 1.14.12.19). Catalysed by 3-phenylpropionate/trans-cinnamate dioxygenase ferredoxin reductase component: QRX50_05505, QRX50_21335, QRX50_29495, QRX50_37780, QRX50_44550, QRX50_47530, QRX50_49115; 3-phenylpropionate/trans-cinnamate dioxygenase ferredoxin component: QRX50_29745.
  5-Hydroxyindoleacetaldehyde <=> 5-Hydroxyindoleacetate. 5-Hydroxyindoleacetaldehyde + NAD+ + H2O <=> 5-Hydroxyindoleacetate + H+ + NADH (R04903, EC 1.2.1.3). Catalysed by aldehyde dehydrogenase (NAD+): QRX50_00450, QRX50_03170, QRX50_09795, QRX50_25980, QRX50_27955, QRX50_29740, QRX50_38450.
  L-Selenocysteine <=> L-Selenocystathionine. O-Phosphorylhomoserine + L-Selenocysteine <=> L-Selenocystathionine + Orthophosphate (R04944, EC 2.5.1.48). Catalysed by cystathionine gamma-synthase: QRX50_07745, QRX50_14915.
  Selenohomocysteine <=> L-Selenomethionine. Selenohomocysteine + 5-Methyltetrahydropteroyltri-L-glutamate <=> L-Selenomethionine + Tetrahydropteroyltri-L-glutamate (R09365, EC 2.1.1.13, 2.1.1.14). Catalysed by 5-methyltetrahydrofolate--homocysteine methyltransferase: metH; 5-methyltetrahydropteroyltriglutamate--homocysteine methyltransferase: metE.
  L-Selenomethionine <=> Methaneselenol. L-Selenomethionine + H2O <=> Methaneselenol + Ammonia + 2-Oxobutanoate (R04770, EC 4.4.1.11). Catalysed by methionine-gamma-lyase: QRX50_16820, QRX50_28565.
  L-Selenomethionine <=> Selenomethionyl-tRNA(Met). ATP + L-Selenomethionine + tRNA(Met) <=> AMP + Diphosphate + Selenomethionyl-tRNA(Met) (R04773, EC 6.1.1.10). Catalysed by methionyl-tRNA synthetase: metG (QRX50_13865).
  L-Selenocysteine <=> L-Selenocystathionine. O-Succinyl-L-homoserine + L-Selenocysteine <=> L-Selenocystathionine + Succinate (R04946, EC 2.5.1.48). Catalysed by cystathionine gamma-synthase: QRX50_07745, QRX50_14915.
  GA2 <=> Lactosylceramide. GA2 + H2O <=> Lactosylceramide + N-Acetyl-D-galactosamine (R03492, EC 3.2.1.52). Catalysed by hexosaminidase: QRX50_13770, QRX50_27390.
  Guanosine 3'-phosphate <=> Guanosine. Guanosine 3'-phosphate + H2O <=> Guanosine + Orthophosphate (R02148, EC 3.1.3.6). Catalysed by 5'/3'-nucleotidase: QRX50_26015.
  Ethanol <=> Acetaldehyde. Ethanol + 2 Ferricytochrome c <=> 2 Ferrocytochrome c + Acetaldehyde + 2 H+ (R05198, EC 1.1.2.8). Catalysed by alcohol dehydrogenase (cytochrome c): QRX50_38145.
  trans-3-Chloroacrylic acid <=> trans-3-Chloroallyl aldehyde. trans-3-Chloroallyl aldehyde + H2O <=> trans-3-Chloroacrylic acid + 2 H+ (R05237, EC 1.2.1.3). Catalysed by aldehyde dehydrogenase (NAD+): QRX50_00450, QRX50_03170, QRX50_09795, QRX50_25980, QRX50_27955, QRX50_29740, QRX50_38450.
  trans-3-Chloroallyl aldehyde <=> trans-3-Chloro-2-propene-1-ol. trans-3-Chloro-2-propene-1-ol + NAD+ <=> trans-3-Chloroallyl aldehyde + NADH + H+ (R05233, EC 1.1.1.1). Catalysed by S-(hydroxymethyl)glutathione dehydrogenase / alcohol dehydrogenase: QRX50_09800, QRX50_27960; alcohol dehydrogenase, propanol-preferring: QRX50_12985, QRX50_17915, QRX50_30715.
  trans-3-Chloro-2-propene-1-ol <=> trans-1,3-Dichloropropene. trans-1,3-Dichloropropene + H2O <=> trans-3-Chloro-2-propene-1-ol + Hydrochloric acid (R05367, EC 3.8.1.5). Catalysed by haloalkane dehalogenase: QRX50_07080.
  cis-3-Chloroacrylic acid <=> cis-3-Chloroallyl aldehyde. cis-3-Chloroallyl aldehyde + H2O <=> cis-3-Chloroacrylic acid + 2 H+ (R05238, EC 1.2.1.3). Catalysed by aldehyde dehydrogenase (NAD+): QRX50_00450, QRX50_03170, QRX50_09795, QRX50_25980, QRX50_27955, QRX50_29740, QRX50_38450.
  cis-3-Chloroallyl aldehyde <=> cis-3-Chloro-2-propene-1-ol. cis-3-Chloro-2-propene-1-ol + NAD+ <=> cis-3-Chloroallyl aldehyde + NADH + H+ (R05234, EC 1.1.1.1). Catalysed by S-(hydroxymethyl)glutathione dehydrogenase / alcohol dehydrogenase: QRX50_09800, QRX50_27960; alcohol dehydrogenase, propanol-preferring: QRX50_12985, QRX50_17915, QRX50_30715.
  cis-3-Chloro-2-propene-1-ol <=> cis-1,3-Dichloropropene. cis-1,3-Dichloropropene + H2O <=> cis-3-Chloro-2-propene-1-ol + Hydrochloric acid (R05368, EC 3.8.1.5). Catalysed by haloalkane dehalogenase: QRX50_07080.
  Chloroacetic acid <=> Chloroacetaldehyde. Chloroacetaldehyde + NAD+ + H2O <=> Chloroacetic acid + NADH + H+ (R05286, EC 1.2.1.3). Catalysed by aldehyde dehydrogenase (NAD+): QRX50_00450, QRX50_03170, QRX50_09795, QRX50_25980, QRX50_27955, QRX50_29740, QRX50_38450.
  Chloroacetaldehyde <=> 2-Chloroethanol. 2-Chloroethanol + 2 Ferricytochrome c <=> Chloroacetaldehyde + 2 Ferrocytochrome c + 2 H+ (R05285, EC 1.1.2.8). Catalysed by alcohol dehydrogenase (cytochrome c): QRX50_38145.
  2-Chloroethanol <=> 1,2-Dichloroethane. 1,2-Dichloroethane + H2O <=> 2-Chloroethanol + Hydrochloric acid (R05284, EC 3.8.1.5). Catalysed by haloalkane dehalogenase: QRX50_07080.
  Chloroacetic acid <=> Glycolate. Chloroacetic acid + H2O <=> Glycolate + Hydrochloric acid (R05287, EC 3.8.1.2, 3.8.1.3). Catalysed by 2-haloacid dehalogenase: QRX50_18980; haloacetate dehalogenase: QRX50_05405, QRX50_26265.
  Adipate semialdehyde <=> Adipate. Adipate semialdehyde + NADP+ + H2O <=> Adipate + NADPH + H+ (R05099, EC 1.2.1.4). Catalysed by NADP-dependent aldehyde dehydrogenase: QRX50_20915, QRX50_27810.
  2-Chloromaleylacetate <=> 2-Maleylacetate. 2-Chloromaleylacetate + NADH <=> 2-Maleylacetate + NAD+ + Cl- (R05355, EC 1.3.1.32). Catalysed by maleylacetate reductase: QRX50_15105, QRX50_21795, QRX50_49230.
  cis-2-Chloro-4-carboxymethylenebut-2-en-1,4-olide <=> 2-Chloromaleylacetate. cis-2-Chloro-4-carboxymethylenebut-2-en-1,4-olide + H2O <=> 2-Chloromaleylacetate (R05511, EC 3.1.1.45). Catalysed by carboxymethylenebutenolidase: QRX50_09135, QRX50_31930.
  4-Chlorophenol <=> 4-Chlorocatechol. 4-Chlorophenol + Oxygen + NADPH + H+ <=> 4-Chlorocatechol + NADP+ + H2O (R05441, EC 1.14.13.20). Catalysed by 2,4-dichlorophenol 6-monooxygenase: QRX50_27770.
  Cobalt-precorrin 3 <=> Cobalt-precorrin 4. Cobalt-precorrin 3 + S-Adenosyl-L-methionine <=> Cobalt-precorrin 4 + S-Adenosyl-L-homocysteine (R05809, EC 2.1.1.131). Catalysed by precorrin-2 C20-methyltransferase / precorrin-3B C17-methyltransferase: QRX50_20350.
  L-Allothreonine <=> Glycine. L-Allothreonine <=> Glycine + Acetaldehyde (R06171, EC 4.1.2.48). Catalysed by threonine aldolase: QRX50_09625.
  (R,R)-Tartaric acid <=> 2-Hydroxy-3-oxosuccinate. (R,R)-Tartaric acid + NAD+ <=> 2-Hydroxy-3-oxosuccinate + NADH + H+ (R06180, EC 1.1.1.93). Catalysed by tartrate dehydrogenase/decarboxylase / D-malate dehydrogenase: QRX50_15995.
  (R)-Lipoate <=> Lipoyl-AMP. ATP + (R)-Lipoate <=> Diphosphate + Lipoyl-AMP (R07770, EC 6.3.1.20). Catalysed by lipoate---protein ligase: QRX50_46435.
  4-Fluorocatechol <=> 3-Fluoro-cis,cis-muconate. 4-Fluorocatechol + Oxygen <=> 3-Fluoro-cis,cis-muconate (R08115, EC 1.13.11.1). Catalysed by catechol 1,2-dioxygenase: catA, QRX50_49235.
  4-Fluoromuconolactone <=> 2-Maleylacetate. 4-Fluoromuconolactone + H2O <=> 2-Maleylacetate + Hydrofluoric acid (R08121, EC 3.1.1.45). Catalysed by carboxymethylenebutenolidase: QRX50_09135, QRX50_31930.
  1D-chiro-Inositol <=> 1-Keto-D-chiro-inositol. 1D-chiro-Inositol + NAD+ <=> 1-Keto-D-chiro-inositol + NADH + H+ (R09951, EC 1.1.1.369). Catalysed by myo-inositol 2-dehydrogenase / D-chiro-inositol 1-dehydrogenase: QRX50_47255.
  Linamarin <=> Acetone cyanohydrin. Linamarin + H2O <=> Acetone cyanohydrin + beta-D-Glucose (R10040, EC 3.2.1.21). Catalysed by beta-glucosidase: QRX50_01085, QRX50_28785, QRX50_30915; beta-glucosidase: QRX50_07645, QRX50_13085, QRX50_14725, QRX50_14810.
  2-Furoate <=> 2-Furoyl-CoA. ATP + 2-Furoate + CoA <=> AMP + Diphosphate + 2-Furoyl-CoA (R02986, EC 6.2.1.31). Catalysed by 2-furoate---CoA ligase: QRX50_31275.
  2-Furoyl-CoA <=> S-(5-Hydroxy-2-furoyl)-CoA. 2-Furoyl-CoA + Acceptor + H2O <=> S-(5-Hydroxy-2-furoyl)-CoA + Reduced acceptor (R02987, EC 1.3.99.8). Catalysed by 2-furoyl-CoA dehydrogenase large subunit: QRX50_31270; 2-furoyl-CoA dehydrogenase FAD binding subunit: QRX50_31260; 2-furoyl-CoA dehydrogenase 2Fe-2S iron sulfur subunit: QRX50_38800.
  2-Oxoglutaryl-CoA <=> 2-Oxoglutarate. 2-Oxoglutaryl-CoA + H2O <=> 2-Oxoglutarate + CoA (R10210). Catalysed by 2-oxoglutaroyl-CoA hydrolase: QRX50_31265.
  Propane <=> Propan-2-ol. Propane + NADH + H+ + Oxygen <=> Propan-2-ol + NAD+ + H2O (R10702, EC 1.14.13.227). Catalysed by propane 2-monooxygenase large subunit: QRX50_30625, QRX50_39925; propane 2-monooxygenase small subunit: QRX50_30615, QRX50_39915.
  Propan-2-ol <=> Acetone. Propan-2-ol + NAD+ <=> Acetone + NADH + H+ (R10703, EC 1.1.1.-). Catalysed by NAD+-dependent secondary alcohol dehydrogenase Adh1: QRX50_34390.
  L-Allothreonine <=> L-2-Amino-3-oxobutanoic acid. L-Allothreonine + NADP+ <=> L-2-Amino-3-oxobutanoic acid + NADPH + H+ (R10851, EC 1.1.1.381). Catalysed by 3-hydroxy acid dehydrogenase / malonic semialdehyde reductase: QRX50_21375, QRX50_48435.
  (S)-2-Aminobutanoate <=> 2-Oxobutanoate. (S)-2-Aminobutanoate + 2-Oxoglutarate <=> 2-Oxobutanoate + L-Glutamate (R10991, EC 2.6.1.42). Catalysed by branched-chain amino acid aminotransferase: QRX50_46070.
  (S)-2-Aminobutanoate <=> gamma-L-Glutamyl-L-2-aminobutyrate. ATP + L-Glutamate + (S)-2-Aminobutanoate <=> ADP + Orthophosphate + gamma-L-Glutamyl-L-2-aminobutyrate (R10993, EC 6.3.2.2). Catalysed by glutamate---cysteine ligase: QRX50_32135.
  (R)-Lipoate <=> Enzyme N6-(lipoyl)lysine. ATP + (R)-Lipoate + [Lipoyl-carrier protein]-L-lysine <=> Protein N6-(lipoyl)lysine + AMP + Diphosphate (R11143, EC 6.3.1.20). Catalysed by lipoate---protein ligase: QRX50_46435.
  (R)-Lipoate <=> Lipoylprotein. ATP + (R)-Lipoate + Glycine cleavage system H <=> Lipoylprotein + AMP + Diphosphate (R12433, EC 6.3.1.20). Catalysed by lipoate---protein ligase: QRX50_46435.
  Dihydrolipoate <=> Dihydrolipoyl-AMP. ATP + Dihydrolipoate <=> Dihydrolipoyl-AMP + Diphosphate (R12434). Catalysed by lipoate---protein ligase: QRX50_46435.
  Daidzin <=> Daidzein. Daidzin + H2O <=> Daidzein + beta-D-Glucose (R13051, EC 3.2.1.21). Catalysed by beta-glucosidase: QRX50_01085, QRX50_28785, QRX50_30915; beta-glucosidase: QRX50_07645, QRX50_13085, QRX50_14725, QRX50_14810.
  2-Aminoethylphosphonate <=> Phosphonoacetaldehyde. 2-Aminoethylphosphonate + Oxygen + H2O <=> Phosphonoacetaldehyde + Ammonia + Hydrogen peroxide (R13389, EC 1.5.3.27). Catalysed by 2-(methylaminoethyl)phosphonate oxidase: QRX50_44195.
  D-Cysteate <=> Pyruvate. D-Cysteate + H2O <=> Pyruvate + HSO3- + Ammonia (R13759). Catalysed by L-cysteate sulfo-lyase: QRX50_22540.
  Acyl-[acyl-carrier protein] + Malonyl-[acyl-carrier protein] <=> 3-Oxoacyl-[acyl-carrier protein] + CO2 + Acyl-carrier protein (R02768, EC 2.3.1.179). Catalysed by 3-oxoacyl-[acyl-carrier-protein] synthase II: QRX50_19340, QRX50_26500, QRX50_46405.
  1,3,4,6-Tetrachloro-1,4-cyclohexadiene + H2O <=> 2,4,5-Trichloro-2,5-cyclohexadiene-1-ol + Hydrochloric acid (R05369, EC 3.8.1.5). Catalysed by haloalkane dehalogenase: QRX50_07080.
  2,4,5-Trichloro-2,5-cyclohexadiene-1-ol + H2O <=> 2,5-Dichloro-2,5-cyclohexadiene-1,4-diol + Hydrochloric acid (R05370, EC 3.8.1.5). Catalysed by haloalkane dehalogenase: QRX50_07080.

Other genes on the map:
  QRX50_14000: acyl-CoA desaturase [K00507; EC 1.14.19.1]
  QRX50_19430: acyl-CoA desaturase [K00507; EC 1.14.19.1]
  QRX50_21615: fatty acid desaturase [K00507; EC 1.14.19.1]
  QRX50_35570: acyl-CoA desaturase [K00507; EC 1.14.19.1]
  QRX50_42865: acyl-CoA desaturase [K00507; EC 1.14.19.1]
  QRX50_21715: nuclear transport factor 2 family protein [K01822; EC 5.3.3.1]
  atpB (QRX50_16620): F-type H+-transporting ATPase subunit a [K02108]
  atpA (QRX50_16640): (GenBank) F0F1 ATP synthase subunit alpha [K02111; EC 7.1.2.2, 7.2.2.1]
  atpD (QRX50_16650): (GenBank) F0F1 ATP synthase subunit beta [K02112; EC 7.1.2.2, 7.2.2.1]
  QRX50_16645: F0F1 ATP synthase subunit gamma [K02115]
  ctaD (QRX50_00600): (GenBank) cytochrome c oxidase subunit I [K02274; EC 7.1.1.9]
  ctaD (QRX50_16855): (GenBank) cytochrome c oxidase subunit I [K02274; EC 7.1.1.9]
  ctaD (QRX50_19820): (GenBank) cytochrome c oxidase subunit I [K02274; EC 7.1.1.9]
  ctaD (QRX50_24245): (GenBank) cytochrome c oxidase subunit I [K02274; EC 7.1.1.9]
  ctaD (QRX50_38200): (GenBank) cytochrome c oxidase subunit I [K02274; EC 7.1.1.9]
  coxB (QRX50_46020): (GenBank) cytochrome c oxidase subunit II [K02275; EC 7.1.1.9]
  QRX50_45985: heme-copper oxidase subunit III [K02276; EC 7.1.1.9]
  QRX50_25505: penicillin-binding protein 2 [K03587; EC 3.4.16.4]
  QRX50_13315: FAD-dependent oxidoreductase [K03885; EC 1.6.5.9]
  QRX50_14310: NAD(P)\/FAD-dependent oxidoreductase [K03885; EC 1.6.5.9]
  QRX50_14350: NAD(P)\/FAD-dependent oxidoreductase [K03885; EC 1.6.5.9]
  QRX50_18785: NAD(P)\/FAD-dependent oxidoreductase [K03885; EC 1.6.5.9]
  QRX50_24415: FAD-dependent oxidoreductase [K03885; EC 1.6.5.9]
  QRX50_30650: NAD(P)\/FAD-dependent oxidoreductase [K03885; EC 1.6.5.9]
  QRX50_31590: FAD-dependent oxidoreductase [K03885; EC 1.6.5.9]
  QRX50_45980: c-type cytochrome [K03889; EC 7.1.1.8]
  QRX50_45975: ubiquinol-cytochrome c reductase iron-sulfur subunit [K03890; EC 7.1.1.8]
  QRX50_13370: ubiquinol-cytochrome c reductase cytochrome b subunit [K03891; EC 7.1.1.8]
  QRX50_24325: cytochrome bc complex cytochrome b subunit [K03891; EC 7.1.1.8]
  QRX50_45970: cytochrome bc complex cytochrome b subunit [K03891; EC 7.1.1.8]
  QRX50_03350: D-alanyl-D-alanine carboxypeptidase family protein [K07258; EC 3.4.16.4]
  dacB (QRX50_11370): (GenBank) D-alanyl-D-alanine carboxypeptidase\/D-alanyl-D-alanine-endopeptidase [K07259; EC 3.4.16.4, 3.4.21.-]
  QRX50_14660: M15 family metallopeptidase [K07260; EC 3.4.17.14]
  QRX50_39495: D-alanyl-D-alanine carboxypeptidase family protein [K07260; EC 3.4.17.14]
  QRX50_41425: D-alanyl-D-alanine carboxypeptidase [K07260; EC 3.4.17.14]
  QRX50_31795: lysine N(6)-hydroxylase\/L-ornithine N(5)-oxygenase family protein [K10531; EC 1.14.13.195, 1.14.13.196]
  QRX50_08550: hypothetical protein [K13687; EC 2.4.2.-]
  QRX50_38600: flavin reductase family protein [K21297; EC 1.5.1.36]
  QRX50_02750: alkaline phosphatase family protein [K21302; EC 3.1.3.64]
  QRX50_35290: alkaline phosphatase family protein [K21302; EC 3.1.3.64]
  QRX50_46450: acyl-CoA desaturase [K22769; EC 1.14.19.-]
  QRX50_46015: cytochrome c oxidase subunit 4 [K27109; EC 7.1.1.9]
  QRX50_46355: alpha-hydroxy acid oxidase [K29125; EC 1.1.5.15]

Modules complete in this genome:
  Valine/isoleucine biosynthesis, pyruvate => valine / 2-oxobutanoate => isoleucine (M00019)
  Serine biosynthesis, glycerate-3P => serine (M00020)
  GABA (gamma-Aminobutyrate) shunt (M00027)
  Tetrahydrofolate biosynthesis, GTP => THF (M00126)
  C10-C20 isoprenoid biosynthesis, bacteria (M00364)
  C10-C20 isoprenoid biosynthesis, archaea (M00365)
  Histidine biosynthesis, PRPP => histidine (M00026)
  Ornithine biosynthesis, glutamate => ornithine (M00028)
  Methionine degradation (M00035)
  De novo purine biosynthesis, PRPP + glutamine => IMP (M00048)
  Adenine ribonucleotide biosynthesis, IMP => ADP,ATP (M00049)
  Guanine ribonucleotide biosynthesis, IMP => GDP,GTP (M00050)
  Pyrimidine ribonucleotide biosynthesis, UMP => UDP/UTP,CDP/CTP (M00052)
  Ectoine biosynthesis, aspartate => ectoine (M00033)
  Deoxyribonucleotide biosynthesis, ADP/GDP/CDP/UDP => dATP/dGTP/dCTP/dUTP (M00053)
  beta-Oxidation, acyl-CoA synthesis (M00086)
  NADH:quinone oxidoreductase, prokaryotes (M00144)
  Succinate dehydrogenase, prokaryotes (M00149)
  Citrate cycle, first carbon oxidation, oxaloacetate => 2-oxoglutarate (M00010)
  Citrate cycle, second carbon oxidation, 2-oxoglutarate => oxaloacetate (M00011)
  Glyoxylate cycle (M00012)
  Glycolysis, core module involving three-carbon compounds (M00002)
  Gluconeogenesis, oxaloacetate => fructose-6P (M00003)
  Pentose phosphate pathway (Pentose phosphate cycle) (M00004)
  PRPP biosynthesis, ribose-5P => PRPP (M00005)
  Pentose phosphate pathway, oxidative phase, glucose-6P => ribulose-5P (M00006)
  Glycolysis (Embden-Meyerhof pathway), glucose => pyruvate (M00001)
  NAD biosynthesis, aspartate => quinolinate => NAD (M00115)
  Pantothenate biosynthesis, valine/L-aspartate => pantothenate (M00119)
  Pentose phosphate pathway, non-oxidative phase, fructose-6P => ribose-5P (M00007)
  Proline biosynthesis, glutamate => proline (M00015)
  Lysine biosynthesis, succinyl-DAP pathway, aspartate => lysine (M00016)
  Threonine biosynthesis, aspartate => homoserine => threonine (M00018)
  Coenzyme A biosynthesis, pantothenate => CoA (M00120)
  Cobalamin biosynthesis, cobyrinate a,c-diamide => cobalamin (M00122)
  Biotin biosynthesis, pimeloyl-ACP/CoA => biotin (M00123)
  C5 isoprenoid biosynthesis, non-mevalonate pathway (M00096)
  Lycopene biosynthesis, geranylgeranyl-PP => lycopene (M00097)
  Purine degradation, xanthine => urea (M00546)
  Cytochrome bc1 complex respiratory unit (M00151)
  Cytochrome c oxidase, prokaryotes (M00155)
  Betaine biosynthesis, choline => betaine (M00555)
  Glycine cleavage system (M00621)
  Galactose degradation, Leloir pathway, galactose => alpha-D-glucose-1P (M00632)
  UDP-Gal biosynthesis, Gal => UDP-Gal (M00554)
  Isoleucine biosynthesis, threonine => 2-oxobutanoate => isoleucine (M00570)
  F-type ATPase, prokaryotes and chloroplasts (M00157)
  Leucine biosynthesis, 2-oxoisovalerate => 2-oxoisocaproate (M00432)
  Fatty acid biosynthesis, elongation (M00083)
  Pyruvate oxidation, pyruvate => acetyl-CoA (M00307)
  beta-Oxidation (M00087)
  Phosphatidylcholine (PC) biosynthesis, PE => PC (M00091)
  Phosphatidylethanolamine (PE) biosynthesis, PA => PS => PE (M00093)
  Arginine biosynthesis, ornithine => arginine (M00844)
  Siroheme biosynthesis, glutamyl-tRNA => siroheme (M00846)
  dTDP-L-Rha biosynthesis, Glc-1P => dTDP-L-Rha (M00793)
  Glycogen biosynthesis, glucose-1P => glycogen/starch (M00854)
  Lipoic acid biosynthesis, plants and bacteria, octanoyl-ACP => dihydrolipoyl-E2/H (M00881)
  Pyrimidine deoxyribonucleotide biosynthesis, UDP => dTTP (M00938)
  Proline degradation, proline => glutamate (M00970)
  Proline metabolism (M00972)
  Heme biosynthesis, bacteria, glutamyl-tRNA => coproporphyrin III => heme (M00926)
  UDP-GlcNAc biosynthesis, prokaryotes, Fru-6P => UDP-GlcNAc (M00909)
  Pyridoxal phosphate biosynthesis, R5P + glyceraldehyde-3P + glutamine => pyridoxal-P (M00916)
  UDP-MurNAc biosynthesis, Fru-6P => UDP-MurNAc (M00995)
  Ornithine-ammonia cycle (M00978)
  Galactofuranan biosynthesis, decaprenyl phosphate + UDP-GlcNAc (+ dTDP-Rha/UDP-Galf) => GL-5 (M00888)
  UDP-Galf biosynthesis, UDP-Glc => UDP-Galf (M01004)
  GDP-Man biosynthesis, Fru-6P => GDP-Man (M01000)
